One subsystem of Lactobacillus plantarum strain P67 (Tjmoutinho/Lactobacillus), a genome-scale metabolic model of Lactiplantibacillus plantarum: 16 reactions and 15 genes.
The model file names no subsystems; reactions are grouped by the subsystem or pathway that their identifiers have in BiGG, VMH, KEGG or MetaCyc, so a group may be only a fragment of its pathway.

1. ATP:shikimate 3-phosphotransferase, EC 2.7.1.71
   ATP + Shikimate <=> ADP + H+ + 3-phosphoshikimate  (cytosol)
   Genes: 1590_._332_._peg_._1087

2. Phosphoenolpyruvate:3-phosphoshikimate 5-O-(1-carboxyvinyl)-transferase, EC 2.5.1.19
   Phosphoenolpyruvate + 3-phosphoshikimate => Phosphate + 5-O--1-Carboxyvinyl-3-phosphoshikimate  (cytosol)

3. 5-O-(1-Carboxyvinyl)-3-phosphoshikimate phosphate-lyase (chorismate-forming), EC 4.2.3.5
   5-O--1-Carboxyvinyl-3-phosphoshikimate => Phosphate + Chorismate  (cytosol)
   Genes: 1590_._332_._peg_._1083

4. Chorismate pyruvate-lyase (amino-accepting), EC 4.1.3.27
   L-Glutamine + Chorismate => Pyruvate + L-Glutamate + H+ + Anthranilate  (cytosol)
   Genes: 1590_._332_._peg_._196

5. N-(5-Phospho-D-ribosyl)anthranilate:pyrophosphate phosphoribosyl-transferase, EC 2.4.2.18
   Anthranilate + PRPP => PPi + H+ + N-5-phosphoribosyl-anthranilate  (cytosol)
   Genes: 1590_._332_._peg_._198

6. N-(5-Phospho-beta-D-ribosyl)anthranilate ketol-isomerase, EC 5.3.1.24
   N-5-phosphoribosyl-anthranilate <=> 1-(2-carboxyphenylamino)-1-deoxyribulose 5-phosphate  (cytosol)
   Genes: 1590_._332_._peg_._200

7. 1-(2-Carboxyphenylamino)-1-deoxy-D-ribulose-5-phosphate carboxy-lyase(cyclizing), EC 4.1.1.48
   H+ + 1-(2-carboxyphenylamino)-1-deoxyribulose 5-phosphate => H2O + CO2 + Indoleglycerol phosphate  (cytosol)
   Genes: 1590_._332_._peg_._199

8. (1S,2R)-1-C-(indol-3-yl)glycerol 3-phosphate D-glyceraldehyde-3-phosphate-lyase, EC 4.1.2.8, 4.2.1.20
   Indoleglycerol phosphate <=> Glyceraldehyde3-phosphate + indol  (cytosol)
   Genes: 1590_._332_._peg_._201 and 1590_._332_._peg_._202

9. L-serine hydro-lyase (adding indole; L-tryptophan-forming), EC 4.2.1.122, 4.2.1.20
   L-Serine + indol => H2O + L-Tryptophan  (cytosol)
   Genes: 1590_._332_._peg_._201 and 1590_._332_._peg_._202

10. chorismate pyruvate-lyase (amino-accepting; anthranilate-forming), EC 4.1.3.27
   NH3 + Chorismate => H2O + Pyruvate + H+ + Anthranilate  (cytosol)
   Genes: 1590_._332_._peg_._196

11. Prephenate:NAD+ oxidoreductase(decarboxylating), EC 1.3.1.12
   NAD + Prephenate => NADH + CO2 + p-hydroxyphenylpyruvate  (cytosol)
   Genes: 1590_._332_._peg_._1086

12. Prephenate:NADP+ oxidoreductase(decarboxylating), EC 1.3.1.13
   NADP + Prephenate => NADPH + CO2 + p-hydroxyphenylpyruvate  (cytosol)
   Genes: 1590_._332_._peg_._1086

13. Shikimate:NADP+ 3-oxidoreductase, EC 1.1.1.25, 1.1.1.282
   NADP + Shikimate <=> NADPH + H+ + 3-Dehydroshikimate  (cytosol)
   Genes: 1590_._332_._peg_._719 or 1590_._332_._peg_._720 or 1590_._332_._peg_._723

14. Phosphoenolpyruvate:D-erythrose-4-phosphate C-(1-carboxyvinyl)transferase (phosphate hydrolysing, 2-carboxy-2-oxoethyl-forming), EC 2.5.1.54, 4.1.2.15
   H2O + Phosphoenolpyruvate + D-Erythrose4-phosphate => Phosphate + DAHP  (cytosol)
   Genes: 1590_._332_._peg_._2665

15. 2-Dehydro-3-deoxy-D-arabino-heptonate 7-phosphate phosphate-lyase (cyclyzing), EC 4.2.3.4
   DAHP => Phosphate + 5-Dehydroquinate  (cytosol)
   Genes: 1590_._332_._peg_._2666

16. 3-Dehydroquinate hydro-lyase, EC 4.2.1.10
   5-Dehydroquinate => H2O + 3-Dehydroshikimate  (cytosol)
   Genes: 1590_._332_._peg_._724

Genes: 1590_._332_._peg_._201, 1590_._332_._peg_._202, 1590_._332_._peg_._1087, 1590_._332_._peg_._1086, 1590_._332_._peg_._2666, 1590_._332_._peg_._196, 1590_._332_._peg_._719, 1590_._332_._peg_._720, 1590_._332_._peg_._723, 1590_._332_._peg_._1083, 1590_._332_._peg_._200, 1590_._332_._peg_._198, 1590_._332_._peg_._724, 1590_._332_._peg_._2665, 1590_._332_._peg_._199

Subsystem: Phenylalanine, tyrosine and tryptophan biosynthesis